One subsystem of SRR9222073.asm1 (Gibbons-Lab/2021_microbiome_course_data), a genome-scale metabolic model of an organism or community that the file does not name: 13 reactions and 1 gene.
The model file names no subsystems; reactions are grouped by the subsystem or pathway that their identifiers have in BiGG, VMH, KEGG or MetaCyc, so a group may be only a fragment of its pathway.

1. Aminopeptidase  Ala His
   L alaninylhistidine + H2O → L-Alanine + L-Histidine  (cytosol)
   Genes: k79_85_46

2. Aminopeptidase  Ala Leu
   L alaninylleucine + H2O → L-Alanine + L-Leucine  (cytosol)
   Genes: k79_85_46

3. Hydrolysis of Leucylleucine in the small intestine for cellular uptake, EC 3.4.13
   H2O + Leucylleucine ⇌ 2 L-Leucine  (cytosol)
   Genes: k79_85_46

4. Aminopeptidase  Ala Thr
   L alaninylthreonine + H2O → L-Alanine + L-Threonine  (cytosol)
   Genes: k79_85_46

5. Aminopeptidase  Ala Trp
   L alaninyltryptophan + H2O → L-Alanine + L-Tryptophan  (cytosol)
   Genes: k79_85_46

6. Aminopeptidase  Gly Gln
   L glycinylglutamine + H2O → L-Glutamine + Glycine  (cytosol)
   Genes: k79_85_46

7. Aminopeptidase  Gly Glu
   L glycinylglutamate + H2O → L-Glutamate + Glycine  (cytosol)
   Genes: k79_85_46

8. Aminopeptidase  Gly Met
   L Glycinylmethionine + H2O → Glycine + L-Methionine  (cytosol)
   Genes: k79_85_46

9. Aminopeptidase  Gly Ser
   L glycinylserine + H2O → Glycine + L-Serine  (cytosol)
   Genes: k79_85_46

10. Aminopeptidase  His Gly
   H2O + L histidinylglycine → Glycine + L-Histidine  (cytosol)
   Genes: k79_85_46

11. Aminopeptidase  His His
   H2O + L histidinylhistidine → 2 L-Histidine  (cytosol)
   Genes: k79_85_46

12. Hydrolysis of glycylycine for uptake
   Glycylglycine + H2O → 2 Glycine  (cytosol)
   Genes: k79_85_46

13. Hydrolysis of glycylphenylalanine, EC 3.4.11.2
   Glycylphenylalanine + H2O → Glycine + L-Phenylalanine  (cytosol)
   Genes: k79_85_46

Subsystem: Alternate Carbon and Nitrogen source, Dipeptide Metabolism